One subsystem of AGORA2 Staphylococcus aureus M2, a genome-scale metabolic model of Staphylococcus aureus M2, version 2.01: 9 reactions and 8 genes.

1. 5aizc decarboxylase, EC 4.1.1.21
   5-amino-1-(5-phospho-D-ribosyl)imidazole-4-carboxylate + H+ => 5-amino-1-(5-phospho-D-ribosyl)imidazole + CO2  (cytosol)
   Genes: (C679_RS0102585 and C679_RS0102580) or C679_RS0102585 or C679_RS0102580

2. adenosine hydrolase, EC 3.2.2.8
   Adenosine + H2O => Adenine + D-ribose  (cytosol)
   Genes: C679_RS0112090

3. Purine-Nucleoside Phosphorylase (Deoxyadenosine), EC 2.4.2.1
   2-deoxyadenosine + phosphate <=> 2-Deoxy-D-ribose 1-phosphate + Adenine  (cytosol)
   Genes: C679_RS0104740 or C679_RS0107930

4. Purine-Nucleoside Phosphorylase (Deoxyguanosine), EC 2.4.2.1, 2.4.2.4
   Deoxyguanosine + phosphate <=> 2-Deoxy-D-ribose 1-phosphate + Guanine  (cytosol)
   Genes: C679_RS0107930 or C679_RS0104740

5. Purine-Nucleoside Phosphorylase (Deoxyinosine), EC 2.4.2.1, 2.4.2.4
   Deoxyinosine + phosphate <=> 2-Deoxy-D-ribose 1-phosphate + Hypoxanthine  (cytosol)
   Genes: C679_RS0107930 or C679_RS0104740

6. Purine-Nucleoside Phosphorylase (Inosine), EC 2.4.2.1, 2.4.2.15
   Inosine + phosphate <=> Hypoxanthine + alpha-D-Ribose 1-phosphate  (cytosol)
   Genes: C679_RS0104740 or C679_RS0107930

7. Purine-Nucleoside Phosphorylase (Guanosine), EC 2.4.2.1, 2.4.2.15
   Guanosine + phosphate <=> Guanine + alpha-D-Ribose 1-phosphate  (cytosol)
   Genes: C679_RS0107930 or C679_RS0104740

8. xanthine phosphoribosyltransferase, EC 2.4.2.22, 2.4.2.8
   5-Phospho-alpha-D-ribose 1-diphosphate + Xanthine => Diphosphate + Xanthosine 5-phosphate  (cytosol)
   Genes: 1233245.3.2232.peg

9. Xanthine phosphoribosyltransferase, reversible, EC 2.4.2.22, 2.4.2.8
   Diphosphate + Xanthosine 5-phosphate <=> 5-Phospho-alpha-D-ribose 1-diphosphate + Xanthine  (cytosol)
   Genes: C679_RS0107750 or C679_RS0112225

Genes: C679_RS0102585, C679_RS0102580, C679_RS0112090, C679_RS0104740, C679_RS0107930, 1233245.3.2232.peg, C679_RS0107750, C679_RS0112225

Subsystem: Purine catabolism